Cardiolipin Biosynthesis CL(12:0/14:1(9Z)/16:0/24:1(11Z)) (PW006649)

Organism: Saccharomyces cerevisiae S288C
Source: YMDB

Proteins:
Probable 1-acyl-sn-glycerol-3-phosphate acyltransferase (SLC1, YDL052C, P33333); Glycerol-3-phosphate O-acyltransferase 1 (GPT1, YBL011W, P32784); Glycerol-3-phosphate O-acyltransferase 2 (GPT2, YKR067W, P36148); Lysophospholipid acyltransferase (ALE1, YOR175C, Q08548); CDP-diacylglycerol--glycerol-3-phosphate 3-phosphatidyltransferase (PGS1, YCL004W, P25578); Phosphatidate cytidylyltransferase (CDS1, YBR029C, P38221); Cardiolipin synthase (CRD1, YDL142C, Q07560); Lipase 5 (TGL5, YOR081C, Q12043); Lipase 4 (TGL4, YKR089C, P36165); Phosphatidylglycerophosphatase GEP4, mitochondrial (GEP4, YHR100C, P38812); Taz1p (N1NWI7); Cld1p (N1P9W4); Mitochondrial distribution and morphology protein 35 (MDM35, YKL053C-A, O60200); Mitochondrial distribution and morphology protein 10 (MDM10, YAL010C, P18409); Maintenance of mitochondrial morphology protein 1 (MMM1, YLL006W, P41800); Mitochondrial distribution and morphology protein 34 (MDM34, YGL219C, P53083); Phosphatidate cytidylyltransferase, mitochondrial (TAM41, YGR046W, P53230); Protein UPS1, mitochondrial (UPS1, YLR193C, Q05776); Lysophosphatidic acid:oleoyl-CoA acyltransferase 1 (LOA1, YPR139C, Q06508); Mitochondrial distribution and morphology protein 12 (MDM12, YOL009C, Q92328)

Metabolites:
Coenzyme A; Glycerol 3-phosphate; Pyrophosphate; LPA(16:0/0:0); Cytidine triphosphate; Palmityl-CoA; Dihydroxyacetone phosphate; Cytidine monophosphate; NADPH; NADP; hexadec-2-enoyl-CoA; palmitoyl-CoA; hydron; water; phosphate; PA(16:0/16:1(9Z)); CL(12:0/14:1(9Z)/16:0/24:1(11Z)); 1-MLCL(0:0/12:0/14:1(9Z)/16:0); 2-MLCL(12:0/14:1(9Z)/16:0/0:0); CDP-DG(12:0/14:1(9Z)); CDP-DG(16:0/24:1(11Z)); PA(12:0/14:1(9Z)); PGP(16:0/16:0); PG(16:0/16:0); Glycerone phosphate

Reactions of these enzymes among the pathway's metabolites:
1. PA(12:0/14:1(9Z)) + Hydrogen Ion + Cytidine triphosphate => Pyrophosphate + CDP-DG(12:0/14:1(9Z)); enzyme: Phosphatidate cytidylyltransferase (CDS1), Phosphatidate cytidylyltransferase, mitochondrial (TAM41)
2. CDP-DG(12:0/14:1(9Z)) + Glycerol 3-phosphate => PGP(16:0/16:0) + Hydrogen Ion + Cytidine monophosphate; enzyme: CDP-diacylglycerol--glycerol-3-phosphate 3-phosphatidyltransferase (PGS1)
3. PGP(16:0/16:0) + water => phosphate + PG(16:0/16:0); enzyme: Phosphatidylglycerophosphatase GEP4, mitochondrial (GEP4)
4. PG(16:0/16:0) + CDP-DG(16:0/24:1(11Z)) => Cytidine monophosphate + Hydrogen Ion + CL(12:0/14:1(9Z)/16:0/24:1(11Z)); enzyme: Cardiolipin synthase (CRD1)
5. CL(12:0/14:1(9Z)/16:0/24:1(11Z)) => 1-MLCL(0:0/12:0/14:1(9Z)/16:0); enzyme: Cld1p (N1P9W4)
6. 2-MLCL(12:0/14:1(9Z)/16:0/0:0) => CL(12:0/14:1(9Z)/16:0/24:1(11Z)); enzyme: Taz1p (N1NWI7)